Kluyvera_ascorbata_ATCC_33433 (opencobra/cobratoolbox), a genome-scale metabolic model of Kluyvera ascorbata ATCC 33433: subsystems with one or two reactions

Tropane, piperidine and pyridine alkaloid biosynthesis
- L-allysine -> Water + proton + 1-piperideine-6-carboxylate in the cytosol. 2-Aminoadipate 6-semialdehyde (EC 1.2.1.31, 1.4.1.18), encoded by g.241367.CDS.167.

Phosphonate and phosphinate metabolism
- (2-Aminoethyl)phosphonate + pyruvate -> L-alanine + Phosphonoacetaldehyde in the cytosol. 2 aminoethylphosphonate pyruvate transaminase, encoded by g.241367.CDS.2989.

Nucleotide sugar metabolism
- dTTP + D-Glucose 1-phosphate + proton -> dTDP-glucose(2-) + Diphosphate in the cytosol. Glucose-1-Phosphate Thymidylyltransferase (EC 2.7.7.24), encoded by g.241367.CDS.3970.
- dTDP-glucose(2-) -> dTDP-4-dehydro-6-deoxy-alpha-D-glucose(2-) + Water in the cytosol. DTDPglucose 4, 6-Dehydratase (EC 4.2.1.46), encoded by g.241367.CDS.3370.

tRNA Charging
- L-Glutamyl-tRNA(Glu) + proton + Nicotinamide adenine dinucleotide phosphate - reduced -> L-Glutamate 1-semialdehyde + Nicotinamide adenine dinucleotide phosphate + tRNA (Glu) in the cytosol. glutamyl-tRNA reductase (EC 1.2.1.70), encoded by g.241367.CDS.143.
- ATP + L-glutamate(1-) + tRNA (Glu) -> AMP + L-Glutamyl-tRNA(Glu) + Diphosphate in the cytosol. Glutamyl-tRNA synthetase (EC 6.1.1, 6.1.1.17, 6.1.1.24), encoded by g.241367.CDS.4094.

Biosynthesis of siderophore group nonribosomal peptides
- Water + Isochorismate -> 2,3-Dihydro-2,3-dihydroxybenzoate + pyruvate in the cytosol. isochorismatase (EC 3.3.2.1), encoded by g.241367.CDS.3821 or g.241367.CDS.3939.

Squalene and cholesterol synthesis
- Isopentenyl diphosphate <-> Dimethylallyl diphosphate in the cytosol. Isopentenyl-Diphosphate D-Isomerase (EC 5.3.3.2), encoded by g.241367.CDS.3997.
- ATP + (R)-mevalonate -> (R)-5-phosphonatomevalonate(3-) + ADP + proton in the cytosol. Mevalonate Kinase (ATP) Cytosol, encoded by g.241367.CDS.84 or g.241367.CDS.3393.

O-Glycan degradation
- GT1b + Water -> N-acetylneuraminate + GD1b in the cytosol. Sialidase, Cytosol (Neu2), encoded by g.241367.CDS.3381 or g.241367.CDS.4394 or g.241367.CDS.1848 or g.241367.CDS.2518.

Aminophosphonate metabolism
- Water + Phosphonoacetaldehyde -> acetaldehyde + hydrogenphosphate in the cytosol. phosphonoacetaldehyde hydrolase, encoded by g.241367.CDS.2929.

CoA catabolism
- Water + pantetheine -> cysteaminium + (R)-Pantothenate in the cytosol. (R)-Pantetheine Amidohydrolase (EC 3.5.1.92), encoded by g.241367.CDS.4280.
- N-[(R)-pantothenoyl]-L-cysteinate + ATP <-> N-((R)-4-Phosphopantothenoyl)-L-cysteine + ADP + proton in the cytosol. ATP:Pantothenate 4-Phosphotransferase (EC 2.7.1.33), encoded by g.241367.CDS.4357.

Oxidative phosphorylation
- Water + Diphosphate -> proton + 2 hydrogenphosphate in the cytosol. Inorganic Diphosphatase (EC 3.6.1.1), encoded by g.241367.CDS.3344.

Vitamin A metabolism
- Nicotinamide adenine dinucleotide + All-trans-Retinol <-> proton + Nicotinamide adenine dinucleotide - reduced + All-trans-Retinal in the cytosol. Retinol Dehydrogenase (All-Trans) (EC 1.1.1.1, 1.1.1.105), encoded by g.241367.CDS.4413 or g.241367.CDS.2620 or g.241367.CDS.1804 or g.241367.CDS.4133 or g.241367.CDS.648 or g.241367.CDS.4096 or g.241367.CDS.3209 or g.241367.CDS.3105.
- Water + Nicotinamide adenine dinucleotide + All-trans-Retinal -> 2 proton + Nicotinamide adenine dinucleotide - reduced + all-trans-retinoate in the cytosol. Retinal Dehydrogenase (EC 1.2.1.36), encoded by g.241367.CDS.4491.

Lipoate metabolism
- ATP + Lipoate <-> lipoyl-AMP(1-) + Diphosphate in the cytosol. RE1944 (EC 2.7.7.63, 6.3.1.20), encoded by g.241367.CDS.2576 or g.241367.CDS.2045.

Carbon fixation in photosynthetic organisms
- Water + Sedoheptulose 1,7-bisphosphate -> hydrogenphosphate + Sedoheptulose 7-phosphate in the cytosol. Sedoheptulose 1,7-bisphosphate 1-phosphohydrolase, encoded by g.241367.CDS.2835.

Selenoamino acid metabolism
- Water + Se-Adenosylselenohomocysteine -> Adenosine + Selenohomocysteine in the cytosol. Se-Adenosylselenohomocysteine Hydrolase (EC 3.3.1.1), encoded by g.241367.CDS.3939.
- ATP + Water + Selenide -> AMP + hydrogenphosphate + Selenophosphate in the cytosol. Selenophosphate Synthase (EC 2.7.9.3), encoded by g.241367.CDS.2381.

Steroid metabolism
- 3beta-hydroxyandrost-5-en-17-one 3-sulfate(1-) + Water -> 3beta-hydroxyandrost-5-en-17-one + proton + sulfate in the cytosol. Steryl-Sulfatase (EC 3.1.6.2), encoded by g.241367.CDS.3996.

Bile acid synthesis
- Nicotinamide adenine dinucleotide + 5beta-cholestane-3alpha,7alpha,26-triol <-> proton + Nicotinamide adenine dinucleotide - reduced + 3alpha,7alpha-dihydroxy-5beta-cholestan-26-al in the cytosol. Alcohol Dehydrogenase Bile Acid Biosynthesis, encoded by g.241367.CDS.4413 or g.241367.CDS.2620 or g.241367.CDS.648 or g.241367.CDS.4096 or g.241367.CDS.3209 or g.241367.CDS.3105 or g.241367.CDS.4133 or g.241367.CDS.1804.